Pathway: Metabolic pathways - Synechococcus sp. CC9902 (part 6 of 6)
KEGG pathway sye01100
Organism: Synechococcus sp. CC9902 (Prokaryotes > Bacteria > Cyanobacteriota > Synechococcus)
The steps and any description are KEGG's general ones. This genome's genes are matched to them by orthology.

[Further reactions]
N-Acylsphingosine <=> Glucosylceramide. Glucosylceramide + H2O <=> D-Glucose + N-Acylsphingosine (R01498, EC 3.2.1.45). Catalysed by non-lysosomal glucosylceramidase: Syncc9902_1489.
Reduced FMN <=> Prenylated FMNH2. Dimethylallyl phosphate + Reduced FMN <=> Prenylated FMNH2 + Orthophosphate (R11225, EC 2.5.1.129). Catalysed by flavin prenyltransferase: Syncc9902_1162.
Molybdoenzyme molybdenum cofactor <=> Guanylyl molybdenum cofactor. Molybdoenzyme molybdenum cofactor + GTP <=> Guanylyl molybdenum cofactor + Diphosphate (R11581, EC 2.7.7.77). Catalysed by molybdenum cofactor guanylyltransferase: Syncc9902_2270.
5-Oxoproline <=> L-Glutamate. ATP + 5-Oxoproline + 2 H2O <=> ADP + Orthophosphate + L-Glutamate (R00251, EC 3.5.2.9). Catalysed by 5-oxoprolinase (ATP-hydrolysing): Syncc9902_1358.
Propanoate <=> Propanoyl-CoA. ATP + Propanoate + CoA <=> AMP + Diphosphate + Propanoyl-CoA (R00925, EC 6.2.1.1). Catalysed by acetyl-CoA synthetase: Syncc9902_1318.
myo-Inositol 4-phosphate <=> myo-Inositol. myo-Inositol 4-phosphate + H2O <=> myo-Inositol + Orthophosphate (R01186, EC 3.1.3.25). Catalysed by myo-inositol-1(or 4)-monophosphatase: Syncc9902_1086.
4-Aminobutyraldehyde <=> 4-Aminobutanoate. 4-Aminobutyraldehyde + NADP+ + H2O <=> 4-Aminobutanoate + NADPH + H+ (R01986, EC 1.2.1.3). Catalysed by aldehyde dehydrogenase (NAD+): Syncc9902_1838.
4-Aminobutyraldehyde <=> 4-Aminobutanoate. 4-Aminobutyraldehyde + NAD+ + H2O <=> 4-Aminobutanoate + NADH + H+ (R02549, EC 1.2.1.3). Catalysed by aldehyde dehydrogenase (NAD+): Syncc9902_1838.
Creatinine <=> Creatine. Creatinine + H2O <=> Creatine (R01884, EC 3.5.2.10). Catalysed by creatinine amidohydrolase: Syncc9902_1636, Syncc9902_2056.
Creatinine <=> N-Methylhydantoin. Creatinine + H2O <=> N-Methylhydantoin + Ammonia (R02922, EC 3.5.4.21). Catalysed by cytosine/creatinine deaminase: Syncc9902_1538.
3'-Phosphoadenylyl sulfate <=> Adenylyl sulfate. 3'-Phosphoadenylyl sulfate + H2O <=> Adenylyl sulfate + Orthophosphate (R00508, EC 3.1.3.7). Catalysed by 3'(2'), 5'-bisphosphate nucleotidase: Syncc9902_1795.
sn-Glycerol 3-phosphate <=> Glycerol. ATP + Glycerol <=> ADP + sn-Glycerol 3-phosphate (R00847, EC 2.7.1.30). Catalysed by glycerol kinase: Syncc9902_1835.
sn-Glycerol 3-phosphate <=> Glycerone phosphate. sn-Glycerol 3-phosphate + FAD <=> Glycerone phosphate + FADH2 (R00848, EC 1.1.5.3). Catalysed by glycerol-3-phosphate dehydrogenase: Syncc9902_1836.
sn-Glycerol 3-phosphate <=> 1-Acyl-sn-glycerol 3-phosphate. Acyl phosphate + sn-Glycerol 3-phosphate <=> 1-Acyl-sn-glycerol 3-phosphate + Orthophosphate (R12241, EC 2.3.1.275). Catalysed by acyl phosphate:glycerol-3-phosphate acyltransferase: Syncc9902_0572.
1,2-Diacyl-sn-glycerol <=> Phosphatidate. ATP + 1,2-Diacyl-sn-glycerol <=> ADP + Phosphatidate (R02240, EC 2.7.1.107). Catalysed by diacylglycerol kinase (ATP): Syncc9902_2127.
1,2-Diacyl-sn-glycerol <=> 3-D-Glucosyl-1,2-diacylglycerol. UDP-glucose + 1,2-Diacyl-sn-glycerol <=> UDP + 3-D-Glucosyl-1,2-diacylglycerol (R02689, EC 2.4.1.336). Catalysed by 1,2-diacylglycerol 3-beta-glucosyltransferase: Syncc9902_0057.
3-D-Glucosyl-1,2-diacylglycerol <=> 1,2-Diacyl-3-beta-D-galactosyl-sn-glycerol (R11080, EC 5.1.3.34). Catalysed by monoglucosyldiacylglycerol epimerase: Syncc9902_1713.
N-Acetyl-D-glucosamine 6-phosphate <=> D-Glucosamine 6-phosphate. N-Acetyl-D-glucosamine 6-phosphate + H2O <=> D-Glucosamine 6-phosphate + Acetate (R02059, EC 3.5.1.25). Catalysed by N-acetylglucosamine-6-phosphate deacetylase: Syncc9902_2104.
N-Acetyl-D-glucosamine 6-phosphate <=> N-Acetyl-D-mannosamine 6-phosphate (R02087, EC 5.1.3.9). Catalysed by N-acylglucosamine-6-phosphate 2-epimerase: Syncc9902_1748.
N-Acetyl-D-glucosamine 6-phosphate <=> N-Acetylmuramic acid 6-phosphate. (R)-Lactate + N-Acetyl-D-glucosamine 6-phosphate <=> N-Acetylmuramic acid 6-phosphate + H2O (R08555, EC 4.2.1.126). Catalysed by N-acetylmuramic acid 6-phosphate etherase: Syncc9902_1095.
3-(Methylthio)propanoate <=> 1,2-Dihydroxy-5-(methylthio)pent-1-en-3-one. 1,2-Dihydroxy-5-(methylthio)pent-1-en-3-one + Oxygen <=> 3-(Methylthio)propanoate + Formate + CO (R07363, EC 1.13.11.53). Catalysed by 1,2-dihydroxy-3-keto-5-methylthiopentene dioxygenase: Syncc9902_0651.
CDP-diacylglycerol <=> Phosphatidylglycerophosphate. CDP-diacylglycerol + sn-Glycerol 3-phosphate <=> CMP + Phosphatidylglycerophosphate (R01801, EC 2.7.8.5). Catalysed by CDP-diacylglycerol---glycerol-3-phosphate 3-phosphatidyltransferase: Syncc9902_0775.
D-Glucose 6-phosphate <=> D-Glucose. ATP + D-Glucose <=> ADP + D-Glucose 6-phosphate (R00299, EC 2.7.1.2). Catalysed by glucokinase: Syncc9902_0933; glucokinase: Syncc9902_0926.
D-Glucose 6-phosphate <=> D-Fructose 6-phosphate (R00771, EC 5.3.1.9). Catalysed by glucose-6-phosphate isomerase: Syncc9902_1105.
Glutathione <=> Cys-Gly. Glutathione + H2O <=> Cys-Gly + L-Glutamate (R00494, EC 3.4.19.13). Catalysed by gamma-glutamyltranspeptidase / glutathione hydrolase: Syncc9902_0798.
Cys-Gly <=> Glycine + L-Cysteine. Cys-Gly + H2O <=> L-Cysteine + Glycine (R00899, EC 3.4.11.1, 3.4.11.2). Catalysed by leucyl aminopeptidase: Syncc9902_0561; aminopeptidase N: Syncc9902_0754.
Glutathione <=> (5-L-Glutamyl)-L-amino acid. Glutathione + L-Amino acid <=> Cys-Gly + (5-L-Glutamyl)-L-amino acid (R01262, EC 2.3.2.2). Catalysed by gamma-glutamyltranspeptidase / glutathione hydrolase: Syncc9902_0798.
Glutathione <=> R-S-Glutathione. RX + Glutathione <=> Halide + R-S-Glutathione (R03522, EC 2.5.1.18). Catalysed by glutathione S-transferase: Syncc9902_0343, Syncc9902_0862, Syncc9902_0888, Syncc9902_1396.
R-S-Glutathione <=> R-S-Cysteinylglycine. R-S-Glutathione + H2O <=> R-S-Cysteinylglycine + L-Glutamate (R03916, EC 2.3.2.2). Catalysed by gamma-glutamyltranspeptidase / glutathione hydrolase: Syncc9902_0798.
R-S-Cysteinylglycine <=> S-Substituted L-cysteine. R-S-Cysteinylglycine + H2O <=> S-Substituted L-cysteine + Glycine (R04951, EC 3.4.11.1, 3.4.11.2). Catalysed by leucyl aminopeptidase: Syncc9902_0561; aminopeptidase N: Syncc9902_0754.
Glutathione disulfide <=> Glutathione. 2 Glutathione + NADP+ <=> Glutathione disulfide + NADPH + H+ (R00115, EC 1.8.1.7). Catalysed by glutathione reductase (NADPH): Syncc9902_0889.
Glutathione disulfide <=> Glutathione. Hydrogen peroxide + 2 Glutathione <=> Glutathione disulfide + 2 H2O (R00274, EC 1.11.1.9). Catalysed by glutathione peroxidase: Syncc9902_0137.
4-Hydroxy-2-oxoglutarate <=> Glyoxylate. 4-Hydroxy-2-oxoglutarate <=> Pyruvate + Glyoxylate (R00470, EC 4.1.3.42). Catalysed by 2-dehydro-3-deoxyphosphogluconate aldolase / (4S)-4-hydroxy-2-oxoglutarate aldolase: Syncc9902_2042.
L-Asparagine <=> L-Aspartate. L-Asparagine + H2O <=> L-Aspartate + Ammonia (R00485, EC 3.5.1.1). Catalysed by L-asparaginase: Syncc9902_0840, Syncc9902_2132.
L-Asparagine <=> L-Aspartate. ATP + L-Aspartate + L-Glutamine + H2O <=> AMP + Diphosphate + L-Asparagine + L-Glutamate (R00578, EC 6.3.5.4). Catalysed by asparagine synthase (glutamine-hydrolysing): Syncc9902_2260.
ITP <=> IMP. ITP + H2O <=> IMP + Diphosphate (R00720, EC 3.6.1.66). Catalysed by XTP/dITP diphosphohydrolase: Syncc9902_0256.
ITP <=> IDP. ATP + IDP <=> ADP + ITP (R00722, EC 2.7.4.6). Catalysed by nucleoside-diphosphate kinase: Syncc9902_2171.
Sucrose 6'-phosphate <=> UDP-glucose. UDP-glucose + D-Fructose 6-phosphate <=> UDP + Sucrose 6'-phosphate (R00766, EC 2.4.1.14). Catalysed by sucrose-phosphate synthase: Syncc9902_2315.
D-Ribose <=> D-Ribose 5-phosphate. ATP + D-Ribose <=> ADP + D-Ribose 5-phosphate (R01051, EC 2.7.1.15). Catalysed by ribokinase: Syncc9902_1813.
ADP-ribose <=> D-Ribose 5-phosphate. ADP-ribose + H2O <=> AMP + D-Ribose 5-phosphate (R01054, EC 3.6.1.13, 3.6.1.-). Catalysed by ADP-ribose diphosphatase: Syncc9902_0238.
O-Acetyl-L-homoserine <=> L-Homocysteine. O-Acetyl-L-homoserine + Hydrogen sulfide <=> L-Homocysteine + Acetate (R01287, EC 2.5.1.49). Catalysed by O-acetylhomoserine (thiol)-lyase: Syncc9902_0856.
Acyl-[acyl-carrier protein] <=> trans-2,3-Dehydroacyl-[acyl-carrier protein]. Acyl-[acyl-carrier protein] + NADP+ <=> trans-2,3-Dehydroacyl-[acyl-carrier protein] + NADPH + H+ (R01404, EC 1.3.1.10). Catalysed by enoyl-[acyl-carrier protein] reductase I: Syncc9902_0246.
5-Methylcytosine <=> Thymine. 5-Methylcytosine + H2O <=> Thymine + Ammonia (R01411, EC 3.5.4.1). Catalysed by cytosine/creatinine deaminase: Syncc9902_1538.
Cob(I)alamin <=> Cobamide coenzyme. ATP + Cob(I)alamin <=> Triphosphate + Cobamide coenzyme (R01492, EC 2.5.1.17). Catalysed by cob(I)alamin adenosyltransferase: Syncc9902_2073; cob(I)alamin adenosyltransferase: Syncc9902_1646, Syncc9902_1938.
Deoxycytidine <=> dCMP. dCMP + H2O <=> Deoxycytidine + Orthophosphate (R01664, EC 3.1.3.5). Catalysed by 5'/3'-nucleotidase: Syncc9902_1499.
Pyridoxal <=> Pyridoxine. Pyridoxine + NADP+ <=> Pyridoxal + NADPH + H+ (R01708, EC 1.1.1.65). Catalysed by pyridoxine 4-dehydrogenase: Syncc9902_1918.
Pyridoxal <=> Pyridoxamine. Pyridoxamine + H2O + Oxygen <=> Pyridoxal + Ammonia + Hydrogen peroxide (R01710, EC 1.4.3.5). Catalysed by pyridoxamine 5'-phosphate oxidase: Syncc9902_1458.
Pyridoxal <=> Pyridoxine. Pyridoxine + Oxygen <=> Pyridoxal + Hydrogen peroxide (R01711, EC 1.4.3.5). Catalysed by pyridoxamine 5'-phosphate oxidase: Syncc9902_1458.
(R)-S-Lactoylglutathione <=> (R)-Lactate. (R)-S-Lactoylglutathione + H2O <=> Glutathione + (R)-Lactate (R01736, EC 3.1.2.6). Catalysed by hydroxyacylglutathione hydrolase: Syncc9902_0879.
O-Acetyl-L-homoserine <=> L-Homoserine. Acetyl-CoA + L-Homoserine <=> CoA + O-Acetyl-L-homoserine (R01776, EC 2.3.1.31). Catalysed by homoserine O-succinyltransferase/O-acetyltransferase: Syncc9902_0855.
O-Acetyl-L-homoserine <=> L-Homocysteine. O-Acetyl-L-homoserine + Thiosulfate + Thioredoxin + H+ <=> L-Homocysteine + Sulfite + Thioredoxin disulfide + Acetate (R02026). Catalysed by cystathionine gamma-synthase: Syncc9902_0665; O-acetylhomoserine (thiol)-lyase: Syncc9902_0856.
Imidazole-4-acetaldehyde <=> Imidazole-4-acetate. Imidazole-4-acetaldehyde + NAD+ + H2O <=> Imidazole-4-acetate + NADH + H+ (R04065, EC 1.2.1.3). Catalysed by aldehyde dehydrogenase (NAD+): Syncc9902_1838.
Nicotinamide-beta-riboside <=> Nicotinamide D-ribonucleotide. Nicotinamide D-ribonucleotide + H2O <=> Nicotinamide-beta-riboside + Orthophosphate (R02323, EC 3.1.3.5). Catalysed by 5'/3'-nucleotidase: Syncc9902_1499.
Nicotinamide D-ribonucleotide <=> NAD+. ATP + Nicotinamide D-ribonucleotide <=> Diphosphate + NAD+ (R00137, EC 2.7.7.18). Catalysed by nicotinate-nucleotide adenylyltransferase: Syncc9902_0496.
Deoxyuridine <=> dUMP. dUMP + H2O <=> Deoxyuridine + Orthophosphate (R02102, EC 3.1.3.5). Catalysed by 5'/3'-nucleotidase: Syncc9902_1499.
(R)-S-Lactoylglutathione <=> Methylglyoxal. (R)-S-Lactoylglutathione <=> Glutathione + Methylglyoxal (R02530, EC 4.4.1.5). Catalysed by lactoylglutathione lyase: Syncc9902_2160.
beta-D-Fructose 6-phosphate <=> alpha-D-Glucose 6-phosphate. alpha-D-Glucose 6-phosphate <=> beta-D-Fructose 6-phosphate (R02740, EC 5.3.1.9). Catalysed by glucose-6-phosphate isomerase: Syncc9902_1105.
2-Deoxy-D-ribose 5-phosphate <=> D-Glyceraldehyde 3-phosphate. 2-Deoxy-D-ribose 5-phosphate <=> D-Glyceraldehyde 3-phosphate + Acetaldehyde (R01066, EC 4.1.2.4). Catalysed by deoxyribose-phosphate aldolase: Syncc9902_0657.
2-Deoxy-D-ribose 5-phosphate <=> Deoxyribose. 2-Deoxy-D-ribose 5-phosphate + ADP <=> Deoxyribose + ATP (R02750, EC 2.7.1.15). Catalysed by ribokinase: Syncc9902_1813.
3-Oxoacyl-[acyl-carrier protein] <=> (3R)-3-Hydroxyacyl-[acyl-carrier protein]. (3R)-3-Hydroxyacyl-[acyl-carrier protein] + NADP+ <=> 3-Oxoacyl-[acyl-carrier protein] + NADPH + H+ (R02767, EC 1.1.1.100). Catalysed by 3-oxoacyl-[acyl-carrier protein] reductase: Syncc9902_1745.
(3R)-3-Hydroxyacyl-[acyl-carrier protein] <=> trans-2,3-Dehydroacyl-[acyl-carrier protein]. (3R)-3-Hydroxyacyl-[acyl-carrier protein] <=> trans-2,3-Dehydroacyl-[acyl-carrier protein] + H2O (R10208, EC 4.2.1.59). Catalysed by 3-hydroxyacyl-[acyl-carrier-protein] dehydratase: Syncc9902_0556.
UDP-N-acetylmuramoyl-L-alanine <=> UDP-N-acetylmuramoyl-L-alanyl-D-glutamate. ATP + UDP-N-acetylmuramoyl-L-alanine + D-Glutamate <=> ADP + Orthophosphate + UDP-N-acetylmuramoyl-L-alanyl-D-glutamate (R02783, EC 6.3.2.9). Catalysed by UDP-N-acetylmuramoylalanine--D-glutamate ligase: Syncc9902_0524.
UDP-N-acetylmuramoyl-L-alanyl-gamma-D-glutamyl-L-lysine <=> UDPMurNAc(oyl-L-Ala-D-gamma-Glu-L-Lys-D-Ala-D-Ala). ATP + UDP-N-acetylmuramoyl-L-alanyl-gamma-D-glutamyl-L-lysine + D-Alanyl-D-alanine <=> ADP + Orthophosphate + UDPMurNAc(oyl-L-Ala-D-gamma-Glu-L-Lys-D-Ala-D-Ala) (R04573, EC 6.3.2.10). Catalysed by UDP-N-acetylmuramoyl-tripeptide--D-alanyl-D-alanine ligase: Syncc9902_1329.
UDPMurNAc(oyl-L-Ala-D-gamma-Glu-L-Lys-D-Ala-D-Ala) <=> MurAc(oyl-L-Ala-D-gamma-Glu-L-Lys-D-Ala-D-Ala)-diphospho-undecaprenol. UDPMurNAc(oyl-L-Ala-D-gamma-Glu-L-Lys-D-Ala-D-Ala) + di-trans,poly-cis-Undecaprenyl phosphate <=> UMP + MurAc(oyl-L-Ala-D-gamma-Glu-L-Lys-D-Ala-D-Ala)-diphospho-undecaprenol (R05629, EC 2.7.8.13). Catalysed by phospho-N-acetylmuramoyl-pentapeptide-transferase: Syncc9902_2311.
MurAc(oyl-L-Ala-D-gamma-Glu-L-Lys-D-Ala-D-Ala)-diphospho-undecaprenol <=> Undecaprenyl-diphospho-N-acetylmuramoyl-(N-acetylglucosamine)-L-alanyl-gamma-D-glutamyl-L-lysyl-D-alanyl-D-alanine. MurAc(oyl-L-Ala-D-gamma-Glu-L-Lys-D-Ala-D-Ala)-diphospho-undecaprenol + UDP-N-acetyl-alpha-D-glucosamine <=> Undecaprenyl-diphospho-N-acetylmuramoyl-(N-acetylglucosamine)-L-alanyl-gamma-D-glutamyl-L-lysyl-D-alanyl-D-alanine + UDP (R05662, EC 2.4.1.227). Catalysed by UDP-N-acetylglucosamine--N-acetylmuramyl-(pentapeptide) pyrophosphoryl-undecaprenol N-acetylglucosamine transferase: Syncc9902_2147.
XTP <=> Xanthosine 5'-phosphate. XTP + H2O <=> Xanthosine 5'-phosphate + Diphosphate (R02720, EC 3.6.1.66). Catalysed by XTP/dITP diphosphohydrolase: Syncc9902_0256.
Pantetheine <=> Pantetheine 4'-phosphate. ATP + Pantetheine <=> ADP + Pantetheine 4'-phosphate (R02971, EC 2.7.1.33). Catalysed by type III pantothenate kinase: Syncc9902_0385.
N-Formyl-L-aspartate <=> L-Aspartate. N-Formyl-L-aspartate + H2O <=> Formate + L-Aspartate (R00526, EC 3.5.1.15). Catalysed by aspartoacylase: Syncc9902_1819.
UDP-N-acetylmuramoyl-L-alanine <=> UDP-N-acetylmuramate. ATP + UDP-N-acetylmuramate + L-Alanine <=> ADP + Orthophosphate + UDP-N-acetylmuramoyl-L-alanine (R03193, EC 6.3.2.8). Catalysed by UDP-N-acetylmuramate--alanine ligase: Syncc9902_0025.
O-Acetyl-L-homoserine <=> L-Cystathionine. O-Acetyl-L-homoserine + L-Cysteine <=> L-Cystathionine + Acetate (R03217, EC 2.5.1.48). Catalysed by cystathionine gamma-synthase: Syncc9902_0665.
4-Trimethylammoniobutanal <=> 4-Trimethylammoniobutanoate. 4-Trimethylammoniobutanal + NAD+ + H2O <=> 4-Trimethylammoniobutanoate + NADH + H+ (R03283, EC 1.2.1.3). Catalysed by aldehyde dehydrogenase (NAD+): Syncc9902_1838.
3'-AMP <=> Adenosine. 3'-AMP + H2O <=> Adenosine + Orthophosphate (R01562, EC 3.1.3.6). Catalysed by 5'/3'-nucleotidase: Syncc9902_1499.
3'-UMP <=> Uridine. 3'-UMP + H2O <=> Uridine + Orthophosphate (R01877, EC 3.1.3.6). Catalysed by 5'/3'-nucleotidase: Syncc9902_1499.
Cyanate <=> Carbamate. Cyanate + H+ + HCO3- <=> CO2 + Carbamate (R03546, EC 4.2.1.104). Catalysed by cyanate lyase: Syncc9902_2287.
Carbamate <=> Carbamoyl phosphate. ATP + Carbamate <=> ADP + Carbamoyl phosphate (R01395, EC 6.3.5.5). Catalysed by carbamoyl-phosphate synthase large subunit: Syncc9902_0836; carbamoyl-phosphate synthase small subunit: Syncc9902_1307.
L-Selenocysteine <=> L-Alanine + Hydrogen selenide. L-Selenocysteine + Reduced acceptor <=> Hydrogen selenide + L-Alanine + Acceptor (R03599, EC 4.4.1.16). Catalysed by cysteine desulfurase / selenocysteine lyase: Syncc9902_0407.
Hydrogen selenide <=> Selenophosphoric acid. ATP + Hydrogen selenide + H2O <=> AMP + Selenophosphoric acid + Orthophosphate (R03595, EC 2.7.9.3). Catalysed by selenide, water dikinase: Syncc9902_0214.
Glutaminyl-tRNA <=> L-Glutamyl-tRNA(Gln). Glutaminyl-tRNA + L-Glutamate + Orthophosphate + ADP <=> L-Glutamyl-tRNA(Gln) + L-Glutamine + ATP + H2O (R03905, EC 6.3.5.7). Catalysed by aspartyl-tRNA(Asn)/glutamyl-tRNA(Gln) amidotransferase subunit A: Syncc9902_1302; aspartyl-tRNA(Asn)/glutamyl-tRNA(Gln) amidotransferase subunit B: Syncc9902_2169; aspartyl-tRNA(Asn)/glutamyl-tRNA(Gln) amidotransferase subunit C: Syncc9902_2057.
3'-CMP <=> Cytidine. 3'-CMP + H2O <=> Cytidine + Orthophosphate (R02370, EC 3.1.3.6). Catalysed by 5'/3'-nucleotidase: Syncc9902_1499.
5-Hydroxyindoleacetaldehyde <=> 5-Hydroxyindoleacetate. 5-Hydroxyindoleacetaldehyde + NAD+ + H2O <=> 5-Hydroxyindoleacetate + H+ + NADH (R04903, EC 1.2.1.3). Catalysed by aldehyde dehydrogenase (NAD+): Syncc9902_1838.
Se-Methyl-L-selenocysteine <=> Methaneselenol. Se-Methyl-L-selenocysteine + H2O <=> Pyruvate + Ammonia + Methaneselenol (R09366, EC 4.4.1.1). Catalysed by cystathionine gamma-lyase: Syncc9902_0666.
L-Selenocysteine <=> L-Selenocystathionine. O-Phosphorylhomoserine + L-Selenocysteine <=> L-Selenocystathionine + Orthophosphate (R04944, EC 2.5.1.48). Catalysed by cystathionine gamma-synthase: Syncc9902_0665.
Selenohomocysteine <=> L-Selenomethionine. Selenohomocysteine + 5-Methyltetrahydropteroyltri-L-glutamate <=> L-Selenomethionine + Tetrahydropteroyltri-L-glutamate (R09365, EC 2.1.1.13). Catalysed by 5-methyltetrahydrofolate--homocysteine methyltransferase: Syncc9902_1123.
L-Selenomethionine <=> Methaneselenol. L-Selenomethionine + H2O <=> Methaneselenol + Ammonia + 2-Oxobutanoate (R04770, EC 4.4.1.1). Catalysed by cystathionine gamma-lyase: Syncc9902_0666.
L-Selenomethionine <=> Selenomethionyl-tRNA(Met). ATP + L-Selenomethionine + tRNA(Met) <=> AMP + Diphosphate + Selenomethionyl-tRNA(Met) (R04773, EC 6.1.1.10). Catalysed by methionyl-tRNA synthetase: Syncc9902_1140.
L-Selenocysteine <=> L-Selenocystathionine. O-Succinyl-L-homoserine + L-Selenocysteine <=> L-Selenocystathionine + Succinate (R04946, EC 2.5.1.48). Catalysed by cystathionine gamma-synthase: Syncc9902_0665.
Guanosine 3'-phosphate <=> Guanosine. Guanosine 3'-phosphate + H2O <=> Guanosine + Orthophosphate (R02148, EC 3.1.3.6). Catalysed by 5'/3'-nucleotidase: Syncc9902_1499.
trans-3-Chloroacrylic acid <=> trans-3-Chloroallyl aldehyde. trans-3-Chloroallyl aldehyde + H2O <=> trans-3-Chloroacrylic acid + 2 H+ (R05237, EC 1.2.1.3). Catalysed by aldehyde dehydrogenase (NAD+): Syncc9902_1838.
cis-3-Chloroacrylic acid <=> cis-3-Chloroallyl aldehyde. cis-3-Chloroallyl aldehyde + H2O <=> cis-3-Chloroacrylic acid + 2 H+ (R05238, EC 1.2.1.3). Catalysed by aldehyde dehydrogenase (NAD+): Syncc9902_1838.
Chloroacetic acid <=> Chloroacetaldehyde. Chloroacetaldehyde + NAD+ + H2O <=> Chloroacetic acid + NADH + H+ (R05286, EC 1.2.1.3). Catalysed by aldehyde dehydrogenase (NAD+): Syncc9902_1838.
Cobalt-precorrin 3 <=> Cobalt-precorrin 4. Cobalt-precorrin 3 + S-Adenosyl-L-methionine <=> Cobalt-precorrin 4 + S-Adenosyl-L-homocysteine (R05809, EC 2.1.1.131). Catalysed by cobalt-precorrin 5A hydrolase / cobalt-factor III methyltransferase / precorrin-3B C17-methyltransferase: Syncc9902_1997.
(R)-Lipoate <=> Lipoyl-AMP. ATP + (R)-Lipoate <=> Diphosphate + Lipoyl-AMP (R07770, EC 6.3.1.20). Catalysed by lipoate---protein ligase: Syncc9902_1628.
Chlorophyll b <=> Chlorophyllide b. Chlorophyllide b + Phytyl diphosphate <=> Chlorophyll b + Diphosphate (R09067, EC 2.5.1.62). Catalysed by chlorophyll/bacteriochlorophyll a synthase: Syncc9902_1573.
Linamarin <=> Acetone cyanohydrin. Linamarin + H2O <=> Acetone cyanohydrin + beta-D-Glucose (R10040, EC 3.2.1.21). Catalysed by beta-glucosidase: Syncc9902_0340.
(S)-2-Aminobutanoate <=> 2-Oxobutanoate. (S)-2-Aminobutanoate + 2-Oxoglutarate <=> 2-Oxobutanoate + L-Glutamate (R10991, EC 2.6.1.42). Catalysed by branched-chain amino acid aminotransferase: Syncc9902_1122.
gamma-L-Glutamyl-L-2-aminobutyrate <=> Ophthalmate. ATP + gamma-L-Glutamyl-L-2-aminobutyrate + Glycine <=> ADP + Orthophosphate + Ophthalmate (R10994, EC 6.3.2.3). Catalysed by glutathione synthase: Syncc9902_2121.
(R)-Lipoate <=> Enzyme N6-(lipoyl)lysine. ATP + (R)-Lipoate + [Lipoyl-carrier protein]-L-lysine <=> Protein N6-(lipoyl)lysine + AMP + Diphosphate (R11143, EC 6.3.1.20). Catalysed by lipoate---protein ligase: Syncc9902_1628.
Acyl-[acyl-carrier protein] <=> Acyl phosphate. Acyl-[acyl-carrier protein] + Orthophosphate <=> Acyl phosphate + Acyl-carrier protein (R12240, EC 2.3.1.274). Catalysed by phosphate acyltransferase: Syncc9902_0307.
(R)-Lipoate <=> Lipoylprotein. ATP + (R)-Lipoate + Glycine cleavage system H <=> Lipoylprotein + AMP + Diphosphate (R12433, EC 6.3.1.20). Catalysed by lipoate---protein ligase: Syncc9902_1628.
Dihydrolipoate <=> Dihydrolipoyl-AMP. ATP + Dihydrolipoate <=> Dihydrolipoyl-AMP + Diphosphate (R12434). Catalysed by lipoate---protein ligase: Syncc9902_1628.
Daidzin <=> Daidzein. Daidzin + H2O <=> Daidzein + beta-D-Glucose (R13051, EC 3.2.1.21). Catalysed by beta-glucosidase: Syncc9902_0340.
Acyl-[acyl-carrier protein] + Malonyl-[acyl-carrier protein] <=> 3-Oxoacyl-[acyl-carrier protein] + CO2 + Acyl-carrier protein (R02768, EC 2.3.1.179). Catalysed by 3-oxoacyl-[acyl-carrier-protein] synthase II: Syncc9902_0169, Syncc9902_0465.

[Other genes on the map]
Syncc9902_0479: allophycocyanin alpha chain [K02092]
Syncc9902_0478: Allophycocyanin, beta subunit [K02093]
Syncc9902_0477: linker polypeptide, allophycocyanin-associated [K02094]
Syncc9902_1133: allophycocyanin alpha-B chain [K02095]
Syncc9902_0480: anchor polypeptide LCM [K02096]
Syncc9902_1264: phycobilisome core component-allophycocyanin beta-18 subunit [K02097]
Syncc9902_0483: H+-transporting two-sector ATPase, A subunit [K02108]
Syncc9902_0485: putative ATP synthase subunit B' [K02109]
Syncc9902_0486: putative ATP synthase B chain [K02109]
Syncc9902_0484: ATP synthase F0, C subunit [K02110]
Syncc9902_0488: ATP synthase F1, alpha subunit [K02111; EC 7.1.2.2, 7.2.2.1]
Syncc9902_0504: ATP synthase F1, beta subunit [K02112; EC 7.1.2.2, 7.2.2.1]
Syncc9902_0487: H+-transporting two-sector ATPase, delta (OSCP) subunit [K02113]
Syncc9902_0503: H+-transporting two-sector ATPase, delta/epsilon subunit [K02114]
Syncc9902_0489: H+-transporting two-sector ATPase, gamma subunit [K02115]
Syncc9902_1755: Cytochrome-c oxidase [K02274; EC 7.1.1.9]
Syncc9902_1754: possible cytochrome c oxidase subunit II [K02275; EC 7.1.1.9]
Syncc9902_1756: possible cytochrome c oxidase subunit III [K02276; EC 7.1.1.9]
Syncc9902_1909: Phycocyanin, alpha subunit [K02284]
Syncc9902_1908: Phycocyanin, beta subunit [K02285]
Syncc9902_1871: possible phycobilisome linker polypeptide [K02286]
Syncc9902_1911: PBS lyase HEAT-like repeat [K02288; EC 4.4.1.32]
Syncc9902_1912: phycocyanobilin lyase beta subunit [K02289; EC 4.4.1.32]
Syncc9902_0399: phycobilisome rod-core linker polypeptide cpcG [K02290]
Syncc9902_1003: possible phycobilisome rod-core linker polypeptide [K02290]
Syncc9902_1881: possible phycobilisome rod-core linker polypeptide (L-RC 28.5) [K02290]
Syncc9902_0534: putative N-acetylglucosamine-6-phosphate isomerase [K02564; EC 3.5.99.6]
Syncc9902_1735: apocytochrome f [K02634]
Syncc9902_1849: apocytochrome b6 [K02635]
Syncc9902_1848: cytochrome b6-f complex subunit 4 [K02637]
Syncc9902_0916: type I copper blue protein: plastocyanin [K02638]
Syncc9902_0491: Ferredoxin (2Fe-2S) [K02639]
Syncc9902_0529: Ferredoxin (2Fe-2S) [K02639]
Syncc9902_0999: Ferredoxin (2Fe-2S) [K02639]
Syncc9902_1008: Ferredoxin (2Fe-2S) [K02639]
Syncc9902_1087: ferredoxin [K02639]
Syncc9902_0749: ferredoxin--NADP reductase (FNR) [K02641; EC 1.18.1.2]
Syncc9902_0674: hypothetical protein [K02643]
Syncc9902_1930: photosystem I reaction center subunit II (PsaD) [K02692]
Syncc9902_1441: photosystem I subunit IV psaE [K02693]
Syncc9902_1842: photosystem I subunit IV (PsaE) [K02693]
Syncc9902_1728: photosystem I reaction center subunit III [K02694]
Syncc9902_1991: photosystem I subunit VIII (PsaI) [K02696]
Syncc9902_1729: photosystem I reaction centre subunit IX (PsaJ) [K02697]
Syncc9902_1071: possible photosystem I reaction center subunit X [K02698]
Syncc9902_1992: putative photosystem I reaction center subunit XI (PsaL) [K02699]
Syncc9902_1625: photosystem I reaction centre subunit XII [K02700]
Syncc9902_1864: photosystem II chlorophyll-binding protein CP47 [K02704]
Syncc9902_0667: Photosynthetic II protein PsbC [K02705]
Syncc9902_0227: Cytochrome b559, alpha subunit [K02707]
Syncc9902_0226: Cytochrome b559, beta subunit [K02708]
Syncc9902_2081: photosystem II 10 kDa phosphoprotein (PsbH) [K02709]
Syncc9902_2084: photosystem II reaction center I protein (PsbI) [K02710]
Syncc9902_0224: putative photosystem II reaction center J protein [K02711]
Syncc9902_0266: hypothetical protein [K02712]
Syncc9902_0225: photosystem II reaction center L protein (psII 5 Kd protein) [K02713]
Syncc9902_1862: possible photosystem II reaction center M protein [K02714]
Syncc9902_2045: photosystem II manganese-stabilizing polypeptide [K02716]
Syncc9902_1400: putative photosystem II oxygen-evolving complex 23K protein PsbP [K02717]
Syncc9902_1865: photosystem II reaction center T protein [K02718]
Syncc9902_0356: photosystem II extrinsic protein (psbU) [K02719]
Syncc9902_0531: cytochrome c-550 [K02720]
Syncc9902_0419: photosystem II PsbX protein [K02722]
Syncc9902_1004: hypothetical protein [K02723]
Syncc9902_1426: hypothetical protein [K02723]
Syncc9902_0082: possible photosystem II protein PsbZ (ycf9) [K02724]
Syncc9902_0820: ADP-heptose:LPS heptosyltransferase-like [K02849; EC 2.4.99.25]
Syncc9902_1654: Peptidoglycan glycosyltransferase [K03587; EC 3.4.16.4]
Syncc9902_1056: hypothetical protein [K03689]
Syncc9902_2050: putative type 2 NADH dehydrogenase (Ndh, Ndh2B or NdbA) [K03885; EC 1.6.5.9]
Syncc9902_1574: Penicillin-binding protein 1A [K05366; EC 2.4.99.28, 3.4.16.4]
Syncc9902_1894: C-phycoerythrin class II alpha chain [K05376]
Syncc9902_1902: C-phycoerythrin class I alpha chain [K05376]
Syncc9902_1893: C-phycoerythrin class II beta chain [K05377]
Syncc9902_1903: C-phycoerythrin class I beta chain [K05377]
Syncc9902_1883: phycobilisome linker polypeptide [K05378]
Syncc9902_1895: C-phycoerythrin class II gamma chain, linker polypeptide [K05378]
Syncc9902_1884: phycobilisome linker polypeptide [K05379]
Syncc9902_1885: possible phycobilisome linker polypeptide [K05380]
Syncc9902_1888: CpeR-like, phycoerythrin linker-proteins region [K05381]
Syncc9902_1886: conserved hypothetical protein CpeS [K05382]
Syncc9902_1887: CpeT-like [K05383]
Syncc9902_1896: PBS lyase HEAT-like repeat [K05384]
Syncc9902_1901: PBS lyase HEAT-like repeat [K05384]
Syncc9902_1568: PBS lyase HEAT-like repeat [K05385]
Syncc9902_1892: CpeY-like [K05385]
Syncc9902_1898: putative bilin biosynthesis protein (CpeY) [K05385]
Syncc9902_1897: putative bilin biosynthesis protein cpeZ [K05386]
Syncc9902_0047: Peptidoglycan glycosyltransferase [K05515; EC 3.4.16.4]
Syncc9902_1111: Peptidase S13, D-Ala-D-Ala carboxypeptidase C [K07259; EC 3.4.16.4, 3.4.21.-]
Syncc9902_1238: putative carboxypeptidase [K07260; EC 3.4.17.14]
Syncc9902_1666: possible photosystem II Psb27 protein [K08902]
Syncc9902_1273: putative photosystem II reaction center Psb28 protein [K08903]
Syncc9902_0899: cytochrome c6 (soluble cytochrome f) (cytochrome c553) [K08906]
Syncc9902_0915: possible cytochrome c6 [K08906]
Syncc9902_0213: conserved hypothetical protein [K14340; EC 2.4.1.-]

[Modules complete in this genome]
Lysine biosynthesis, DAP aminotransferase pathway, aspartate => lysine (M00527)
Valine/isoleucine biosynthesis, pyruvate => valine / 2-oxobutanoate => isoleucine (M00019)
Cysteine biosynthesis, serine => cysteine (M00021)
Ornithine biosynthesis, glutamate => ornithine (M00028)
De novo purine biosynthesis, PRPP + glutamine => IMP (M00048)
Adenine ribonucleotide biosynthesis, IMP => ADP,ATP (M00049)
Guanine ribonucleotide biosynthesis, IMP => GDP,GTP (M00050)
Pyrimidine ribonucleotide biosynthesis, UMP => UDP/UTP,CDP/CTP (M00052)
beta-Oxidation, acyl-CoA synthesis (M00086)
Polyamine biosynthesis, arginine => agmatine => putrescine => spermidine (M00133)
CMP-KDO biosynthesis, ribulose-5P => CMP-KDO (M00063)
NAD(P)H:quinone oxidoreductase, chloroplasts and cyanobacteria (M00145)
Citrate cycle, first carbon oxidation, oxaloacetate => 2-oxoglutarate (M00010)
Glycolysis, core module involving three-carbon compounds (M00002)
Pentose phosphate pathway (Pentose phosphate cycle) (M00004)
PRPP biosynthesis, ribose-5P => PRPP (M00005)
Pentose phosphate pathway, oxidative phase, glucose-6P => ribulose-5P (M00006)
NAD biosynthesis, aspartate => quinolinate => NAD (M00115)
Pentose phosphate pathway, non-oxidative phase, fructose-6P => ribose-5P (M00007)
Proline biosynthesis, glutamate => proline (M00015)
Threonine biosynthesis, aspartate => homoserine => threonine (M00018)
Coenzyme A biosynthesis, pantothenate => CoA (M00120)
Heme biosynthesis, plants and bacteria, glutamate => heme (M00121)
Biotin biosynthesis, pimeloyl-ACP/CoA => biotin (M00123)
Lycopene biosynthesis, geranylgeranyl-PP => lycopene (M00097)
Assimilatory sulfate reduction, sulfate => H2S (M00176)
Cytochrome c oxidase, prokaryotes (M00155)
UDP-Glc biosynthesis, Glc => UDP-Glc (M00549)
Glycine cleavage system (M00621)
Assimilatory nitrate reduction, nitrate => ammonia (M00531)
Isoleucine biosynthesis, threonine => 2-oxobutanoate => isoleucine (M00570)
Pimeloyl-ACP biosynthesis, BioC-BioH pathway, malonyl-ACP => pimeloyl-ACP (M00572)
F-type ATPase, prokaryotes and chloroplasts (M00157)
Leucine biosynthesis, 2-oxoisovalerate => 2-oxoisocaproate (M00432)
Fatty acid biosynthesis, initiation (M00082)
Fatty acid biosynthesis, elongation (M00083)
Photosystem II (M00161)
Pyruvate oxidation, pyruvate => acetyl-CoA (M00307)
Photosystem I (M00163)
Reductive pentose phosphate cycle (Calvin cycle) (M00165)
Arginine biosynthesis, ornithine => arginine (M00844)
dTDP-L-Rha biosynthesis, Glc-1P => dTDP-L-Rha (M00793)
Glycogen biosynthesis, glucose-1P => glycogen/starch (M00854)
Lipoic acid biosynthesis, plants and bacteria, octanoyl-ACP => dihydrolipoyl-E2/H (M00881)
Molybdenum cofactor biosynthesis, GTP => molybdenum cofactor (M00880)
UDP-GlcNAc biosynthesis, prokaryotes, Fru-6P => UDP-GlcNAc (M00909)
UDP-MurNAc biosynthesis, Fru-6P => UDP-MurNAc (M00995)
GDP-L-Fuc biosynthesis, GDP-Man => GDP-L-Fuc (M01016)
PreQ1 biosynthesis, GTP => 7-Aminomethyl-7-deazaguanine (M00988)
UDP-GlcA/GalA biosynthesis, UDP-Glc => UDP-GlcA => UDP-GalA (M00999)
Zeaxanthin biosynthesis, lycopene => beta-carotene => zeaxanthin (M01045)

[Related pathways]
Glycolysis / Gluconeogenesis; Citrate cycle (TCA cycle); Pentose phosphate pathway; Pentose and glucuronate interconversions; Fructose and mannose metabolism; Galactose metabolism; Ascorbate and aldarate metabolism; Fatty acid biosynthesis; Fatty acid degradation; Ubiquinone and other terpenoid-quinone biosynthesis; Oxidative phosphorylation; Photosynthesis; Photosynthesis - antenna proteins; Arginine biosynthesis; Purine metabolism; Pyrimidine metabolism; Alanine, aspartate and glutamate metabolism; Glycine, serine and threonine metabolism; Monobactam biosynthesis; Cysteine and methionine metabolism; Valine, leucine and isoleucine degradation; Valine, leucine and isoleucine biosynthesis; Lysine biosynthesis; Lysine degradation; Arginine and proline metabolism; Carbapenem biosynthesis; Histidine metabolism; Tyrosine metabolism; Phenylalanine metabolism; Tryptophan metabolism; Phenylalanine, tyrosine and tryptophan biosynthesis; Novobiocin biosynthesis; beta-Alanine metabolism; Selenocompound metabolism; Cyanoamino acid metabolism; D-Amino acid metabolism; Glutathione metabolism; Starch and sucrose metabolism; Other glycan degradation; Amino sugar and nucleotide sugar metabolism; Streptomycin biosynthesis; Polyketide sugar unit biosynthesis; Acarbose and validamycin biosynthesis; Lipopolysaccharide biosynthesis; O-Antigen nucleotide sugar biosynthesis; O-Antigen repeat unit biosynthesis; Exopolysaccharide biosynthesis; Peptidoglycan biosynthesis; Teichoic acid biosynthesis; Glycerolipid metabolism; Inositol phosphate metabolism; Glycerophospholipid metabolism; Sphingolipid metabolism; Pyruvate metabolism; Chloroalkane and chloroalkene degradation; Aminobenzoate degradation; Glyoxylate and dicarboxylate metabolism; Propanoate metabolism; Butanoate metabolism; C5-Branched dibasic acid metabolism; One carbon pool by folate; Methane metabolism; Carbon fixation by Calvin cycle; Other carbon fixation pathways; Thiamine metabolism; Riboflavin metabolism; Vitamin B6 metabolism; Nicotinate and nicotinamide metabolism; Pantothenate and CoA biosynthesis; Biotin metabolism; Lipoic acid metabolism; Folate biosynthesis; Porphyrin metabolism; Terpenoid backbone biosynthesis; Carotenoid biosynthesis; Nitrogen metabolism; Sulfur metabolism; Degradation of flavonoids; Biosynthesis of various plant secondary metabolites
